A KEGG organism pathway
Organism: Pseudomonas sp. SGAir0191
The steps and any description are KEGG's general ones. This genome's genes are matched to them by orthology.
Only part of this genome's gene assignments is listed here.

## Reactions
* Formaldehyde => Formate. Formaldehyde + NAD+ + H2O <=> Formate + NADH + H+ (R00604, EC 1.2.1.46). Catalysed by glutathione-independent formaldehyde dehydrogenase: fdhA (CWR53_20820).

The pathway described above: Chloroalkane and chloroalkene degradation - Pseudomonas sp. SGAir0191
KEGG pathway pssg00625
Class: Metabolism > Xenobiotics biodegradation and metabolism
